One subsystem of Path2Models BMID000000141938, a genome-scale metabolic model of Parvibaculum lavamentivorans (strain DS-1 / DSM 13023 / NCIMB 13966): 6 reactions and 24 genes.
The model assigns no subsystems; reactions are grouped by the KEGG pathway of their KEGG reaction, so a group may be only a fragment of its pathway. Arrows are two-way because the pipeline did not curate directions.

reaction | equation | compartment | EC | gene rule | PMID
L-Alanine:NAD+ oxidoreductase (deaminating) | H2O + L-alanine zwitterion + NAD(+) <-> H(+) + NADH(2-) + NH4(+) + pyruvate | intracellular | 1.4.1.1 | Plav_1557 or MetaCyc_GHQA_1575_MONOMER | -
L-glutamate:NAD+ oxidoreductase (deaminating) | H2O + NAD(+) + L-glutamate <-> H(+) + NADH(2-) + NH4(+) + 2-oxoglutarate | intracellular | 1.4.1.2, 1.4.1.3, 1.4.1.4 | Plav_1121 or Plav_1963 or Plav_1964 or Plav_2300 | -
Taurine, 2-oxoglutarate:O2 oxidoreductase (sulfite-forming) | CO(2) + ammonioacetaldehyde + succinate(2-) + HSO(3)(-) <-> 2-oxoglutarate + taurine + dioxygen | intracellular | 1.14.11.17 | Plav_0828 or Plav_0829 or Plav_0838 or Plav_0986 or Plav_2004 or Plav_2504 or MetaCyc_GHQA_840_MONOMER or MetaCyc_GHQA_841_MONOMER or MetaCyc_GHQA_850_MONOMER or MetaCyc_GHQA_998_MONOMER or MetaCyc_GHQA_2030_MONOMER or MetaCyc_GHQA_2533_MONOMER | -
(5-L-glutamyl)-peptide:taurine 5-glutamyltransferase | taurine + (5-L-Glutamyl)-peptide <-> a peptide + 5-Glutamyl-taurine | intracellular | 2.3.2.2 | Plav_0310 or Plav_1569 or Plav_3279 | -
ATP:acetate phosphotransferase | acetyl phosphate(2-) + ADP <-> acetate + ATP | intracellular | 2.7.2.1, 2.7.2.15 | Plav_3453 or MetaCyc_GHQA_3499_MONOMER | -
acetyl-CoA:phosphate acetyltransferase | CoA + acetyl phosphate(2-) <-> acetyl-CoA(4-) + phosphate | intracellular | 2.3.1.8 | MetaCyc_GHQA_3497_MONOMER | -

Subsystem: Taurine and hypotaurine metabolism